Tyrosine, Tryptophan, and Phenylalanine Metabolism in Staphylococcus lentus F1142
Subsystem of EMBL GEMs Staphylococcus lentus F1142, a genome-scale metabolic model of Staphylococcus lentus F1142. It holds 18 reactions and 23 genes.
The model file names no subsystems; reactions are grouped by the subsystem or pathway that their identifiers have in BiGG, VMH, KEGG or MetaCyc, so a group may be only a fragment of its pathway.

1. 3-deoxy-D-arabino-heptulosonate 7-phosphate synthetase, EC 2.5.1.54
   D-Erythrose 4-phosphate + H2O + Phosphoenolpyruvate => 2-Dehydro-3-deoxy-D-arabino-heptonate 7-phosphate + Phosphate  (cytosol)
   Genes: WP_017000610.1

2. 3-dehydroquinate synthase, EC 4.2.3.4
   2-Dehydro-3-deoxy-D-arabino-heptonate 7-phosphate => 3-Dehydroquinate + Phosphate  (cytosol)
   Genes: aroB [WP_016999981_1]

3. 3-dehydroquinate dehydratase, irreversible, EC 4.2.1.10
   3-Dehydroquinate => 3-Dehydroshikimate + H2O  (cytosol)
   Genes: WP_016999727.1 or WP_017001069.1

4. Shikimate dehydrogenase, EC 1.1.1.282
   3-Dehydroshikimate + H+ + NADPH <=> NADP+ + Shikimate  (cytosol)
   Genes: aroE [WP_016998542_1] or ACNMOQ_RS01240 [WP_016999728_1]

5. Shikimate kinase, EC 2.7.1.71
   ATP + Shikimate => ADP + H+ + Shikimate 5-phosphate  (cytosol)
   Genes: WP_017000243.1

6. 3-phosphoshikimate 1-carboxyvinyltransferase, EC 2.5.1.19
   Phosphoenolpyruvate + Shikimate 5-phosphate <=> 5-O-(1-Carboxyvinyl)-3-phosphoshikimate + Phosphate  (cytosol)
   Genes: WP_017000773.1

7. Chorismate synthase, EC 4.2.3.5
   5-O-(1-Carboxyvinyl)-3-phosphoshikimate => Chorismate + Phosphate  (cytosol)
   Genes: WP_016999982.1

8. Anthranilate synthase, EC 4.1.3.27
   Chorismate + L-Glutamine => Anthranilate + L-Glutamate + H+ + Pyruvate  (cytosol)
   Genes: (WP_016999551.1 and WP_016999552.1) or (WP_016999551.1 and WP_026023693.1)

9. Anthranilate phosphoribosyltransferase, EC 2.4.2.18
   Anthranilate + 5-Phospho-alpha-D-ribose 1-diphosphate => Diphosphate + N-(5-Phospho-D-ribosyl)anthranilate  (cytosol)
   Genes: WP_016999553.1

10. Phosphoribosylanthranilate isomerase (irreversible), EC 5.3.1.24
   N-(5-Phospho-D-ribosyl)anthranilate => 1-(2-Carboxyphenylamino)-1-deoxy-D-ribulose 5-phosphate  (cytosol)
   Genes: WP_016999555.1

11. Indole-3-glycerol-phosphate synthase, EC 4.1.1.48
   1-(2-Carboxyphenylamino)-1-deoxy-D-ribulose 5-phosphate + H+ => C'-(3-Indolyl)-glycerol 3-phosphate + CO2 + H2O  (cytosol)
   Genes: trpC [WP_016999554_1]

12. Tryptophan synthase (indoleglycerol phosphate), EC 4.2.1.20
   C'-(3-Indolyl)-glycerol 3-phosphate + L-Serine => Glyceraldehyde 3-phosphate + H2O + L-Tryptophan  (cytosol)
   Genes: WP_016999556.1 and WP_016999557.1

13. Phenylalanine transaminase, EC 2.6.1.9
   2-Oxoglutarate + L-Phenylalanine <=> L-Glutamate + Phenylpyruvate  (cytosol)
   Genes: WP_016999072.1 or WP_017000372.1

14. Tyrosine transaminase, EC 2.6.1.1, 2.6.1.5, 2.6.1.57
   2-Oxoglutarate + L-Tyrosine <=> 3-(4-Hydroxyphenyl)pyruvate + L-Glutamate  (cytosol)
   Genes: WP_016999072.1 or WP_017000372.1

15. Chorismate mutase, EC 5.4.99.5
   Chorismate => Prephenate  (cytosol)
   Genes: WP_016999272.1 or WP_017000610.1

16. Prephenate dehydrogenase, EC 1.3.1.12
   NAD+ + Prephenate => 3-(4-Hydroxyphenyl)pyruvate + CO2 + NADH  (cytosol)
   Genes: ACNMOQ_RS07605 [WP_016999549_1]

17. Prephenate dehydratase, EC 4.2.1.91
   H+ + Prephenate => CO2 + H2O + Phenylpyruvate  (cytosol)
   Genes: ACNMOQ_RS04520 [WP_016999079_1]

18. Indole 3 pyruvate decarboxylase, EC 4.1.1.74
   H+ + Indolepyruvate <=> CO2 + Indole 3 acetaldehyde  (cytosol)
   Genes: WP_016999874.1

Genes: WP_016999553.1, WP_016999551.1, WP_016999552.1, WP_026023693.1, WP_016999272.1, WP_017000610.1, WP_016999982.1, aroB, WP_016999727.1, WP_017001069.1, trpC, WP_016999874.1, WP_016999072.1, WP_017000372.1, ACNMOQ_RS07605, ACNMOQ_RS04520, WP_016999555.1, WP_017000773.1, aroE, ACNMOQ_RS01240, WP_017000243.1, WP_016999556.1, WP_016999557.1